One subsystem of output_orthofinder_from_CFT073 (PaulineGHG/aucomana), a genome-scale metabolic model of an organism or community that the file does not name: 6 reactions and 4 genes.

- L-aspartate + 2-oxoglutarate <=> oxaloacetate + L-glutamate in the cytosol. Aspartate aminotransferase, encoded by LF82_0174.
- 2-oxoglutarate + L-aspartate <=> oxaloacetate + L-glutamate in the cytosol. Aspartate aminotransferase, encoded by LF82_0174.
- (S)-malate + NADP+ <=> H+ + NADPH + oxaloacetate in the cytosol. NADP-dependent malic enzyme, encoded by LF82_1255.
- oxaloacetate + ATP => phosphoenolpyruvate + ADP + CO2 in the cytosol. Phosphoenolpyruvate carboxykinase (ATP), encoded by LF82_1601.
- phosphoenolpyruvate + hydrogencarbonate => phosphate + oxaloacetate in the cytosol. Phosphoenolpyruvate carboxylase, encoded by LF82_1696.
- (S)-malate + NADP+ => pyruvate + CO2 + NADPH in the cytosol. NADP-dependent malic enzyme, encoded by LF82_1255.

Subsystem: C4 photosynthetic carbon assimilation cycle, PEPCK type